Glyoxylate and dicarboxylate metabolism in Catabacter hongkongensis (metagenomic species pangenome msp_1397c)
Subsystem of Gut microbiome atlas model msp_1397c, a genome-scale metabolic model of Catabacter hongkongensis (metagenomic species pangenome msp_1397c). It holds 6 reactions.
The model file names no subsystems; reactions are grouped by the subsystem or pathway that their identifiers have in BiGG, VMH, KEGG or MetaCyc, so a group may be only a fragment of its pathway.

reaction | equation | compartment | EC | gene rule | PMID
rxn00512: Glycolate:NAD+ oxidoreductase | NADH + Glyoxalate + H+ => NAD + Glycolate | cytosol | 1.1.1.26, 1.1.1.29 | - | -
rxn00908: glycine synthase | NAD + Glycine + Tetrahydrofolate <=> NADH + CO2 + NH3 + 5-10-Methylenetetrahydrofolate | cytosol | 2.1.2.10 | - | -
rxn01280: (R)-Glycerate:NAD+ oxidoreductase | NADH + H+ + Tartronate semialdehyde => NAD + Glycerate | cytosol | 1.1.1.60 | - | -
rxn01281: (R)-Glycerate:NADP+ oxidoreductase | NADPH + H+ + Tartronate semialdehyde => NADP + Glycerate | cytosol | 1.1.1.60 | - | -
rxn01305: Glycol:NAD+ oxidoreductase | NAD + 1,2-Ethanediol <=> NADH + H+ + Glycolaldehyde | cytosol | 1.1.1.77 | - | -
rxn12822: L-Glutamate:ferredoxin oxidoreductase (transaminating) | 2-Oxoglutarate + L-Glutamine + 2 H+ + 2 Reducedferredoxin => 2 L-Glutamate + 2 Oxidizedferredoxin | cytosol | 1.4.7.1 | - | -